PEP-dependent transporter in an organism or community that the file does not name
Subsystem of 2751_or_mb1_mdr_rdr_dp_mb2_lib_bz_fix (JorgeAEP/JorgeEspejel_MasterThesis), a genome-scale metabolic model of an organism or community that the file does not name. It holds 3 reactions and 5 genes.
The model file names no subsystems; reactions are grouped by the subsystem or pathway that their identifiers have in BiGG, VMH, KEGG or MetaCyc, so a group may be only a fragment of its pathway.

- Cellobiose [extracellular space] + 2 H+ [cytosol] + Phosphoenolpyruvate [cytosol] -> Cellobiose 6 phosphate C12H21O14P [cytosol] + Pyruvate [cytosol]. CELLBpts_2, encoded by MPMADM_04770 or (MPMADM_04774 and MPMADM_04775).
- Phosphoenolpyruvate [cytosol] + Alpha D-glucose [extracellular space] -> Pyruvate [cytosol] + Alpha-D-glucose 6 phosphate [cytosol]. GLCADpts, encoded by MPMADM_00568.
- Phosphoenolpyruvate [cytosol] + D-Sorbitol [extracellular space] -> Pyruvate [cytosol] + D-Sorbitol 6-phosphate [cytosol]. D-sorbitol transport via PEP:Pyr PTS, encoded by MPMADM_00731.

Genes: MPMADM_04770, MPMADM_04774, MPMADM_04775, MPMADM_00568, MPMADM_00731